One subsystem of BbigeminaBOND (maureencarey/paradigm), a genome-scale metabolic model of an organism or community that the file does not name: 28 reactions and 20 genes.
The model file names no subsystems; reactions are grouped by the subsystem or pathway that their identifiers have in BiGG, VMH, KEGG or MetaCyc, so a group may be only a fragment of its pathway.

reaction | equation | compartment | EC | gene rule | PMID
Acetate-CoA ligase (ADP-forming) | ATP + CoA + Propionate (n-C3:0) => ADP + Phosphate + Propanoyl-CoA | cytoplasm | 6.2.1.13 | BBBOND_0203850-t26_1-p1 | -
2-methylcitrate synthase | H2O + Oxaloacetate + Propanoyl-CoA => 2-Methylcitrate + CoA + H+ | cytoplasm | 2.3.3.5 | BBBOND_0103300-t26_1-p1 | -
Phenylpropanoate Dioxygenase | H+ + NADH + O2 + Phenylpropanoate => Cis-3-(3-carboxyethyl)-3,5-cyclohexadiene-1,2-diol + NAD+ | cytoplasm | 1.14.12.19 | BBBOND_0303030-t26_1-p1 | -
Ribokinase | ATP + D-Ribose => ADP + H+ + Alpha-D-Ribose 5-phosphate | cytoplasm | 2.7.1.15 | BBBOND_0100450-t26_1-p1 or BBBOND_0100470-t26_1-p1 or BBBOND_0100480-t26_1-p1 | -
Deoxyribokinase | ATP + Deoxyribose => 2-Deoxy-D-ribose 5-phosphate + ADP + H+ | cytoplasm | 2.7.1.15 | BBBOND_0100450-t26_1-p1 or BBBOND_0100470-t26_1-p1 or BBBOND_0100480-t26_1-p1 | -
Deoxyribose-phosphate aldolase | 2-Deoxy-D-ribose 5-phosphate => Acetaldehyde + Glyceraldehyde 3-phosphate | cytoplasm | 4.1.2.4 | - | -
Acetaldehyde condensation | 2 Acetaldehyde => R Acetoin | cytoplasm | - | - | -
L-fucose isomerase | D Arabinose => D-Ribulose | cytoplasm | 5.3.1.3 | BBBOND_0402260-t26_1-p1 | -
3-(3-hydroxy-phenyl)propionate hydroxylase | 3-(3-hydroxy-phenyl)propionate + H+ + NADH + O2 => 3-(2,3-Dihydroxyphenyl)propanoate + H2O + NAD+ | cytoplasm | 1.14.13.127 | BBBOND_0300750-t26_1-p1 | -
Hexokinase (D-fructose:ATP) | ATP + D-Fructose => ADP + D-Fructose 6-phosphate + H+ | cytoplasm | 2.7.1.1, 2.7.1.4 | BBBOND_0100450-t26_1-p1 or BBBOND_0100530-t26_1-p1 or BBBOND_0300340-t26_1-p1 | -
2-methylisocitrate dehydratase | Cis-2-Methylaconitate + H2O => Methylisocitrate | cytoplasm | 4.2.1.99 | BBBOND_0404160-t26_1-p1 | -
Phosphofructokinase | ATP + D-Tagatose 6-phosphate => ADP + H+ + D-Tagatose 1,6-biphosphate | cytoplasm | 2.7.1.56, 2.7.1.11, 2.7.1.144 | BBBOND_0103960-t26_1-p1 | -
Alpha,alpha-trehalose-phosphate synthase (UDP-forming) | D-Glucose 6-phosphate + UDPglucose => H+ + Alpha,alpha'-Trehalose 6-phosphate + UDP | cytoplasm | 2.4.1.15 | (BBBOND_0212170-t26_1-p1 and BBBOND_0212170-t26_1-p1) or BBBOND_0212170-t26_1-p1 | -
Trehalose-phosphatase | H2O + Alpha,alpha'-Trehalose 6-phosphate => Phosphate + Trehalose | cytoplasm | 3.1.3.12 | (BBBOND_0212170-t26_1-p1 and BBBOND_0212170-t26_1-p1) or BBBOND_0212170-t26_1-p1 | -
Cinnamate dioxygenase | Trans-Cinnamate + H+ + NADH + O2 => Cis-3-(3-carboxyethenyl)-3,5-cyclohexadiene-1,2-diol + NAD+ | cytoplasm | 1.14.12.19 | BBBOND_0303030-t26_1-p1 | -
Glycerol kinase | ATP + Glycerol => ADP + Glycerol 3-phosphate + H+ | cytoplasm | 2.7.1.30 | BBBOND_0402030-t26_1-p1 | -
Glycerol-3-phosphate dehydrogenase (NADP) | Glycerol 3-phosphate + NADP+ => Dihydroxyacetone phosphate + H+ + NADPH | cytoplasm | 1.1.1.94 | BBBOND_0210590-t26_1-p1 | -
Hexokinase (D-mannose:ATP) | ATP + D-Mannose => ADP + H+ + D-Mannose 6-phosphate | cytoplasm | 2.7.1.1, 2.7.1.7 | BBBOND_0300340-t26_1-p1 | -
Mannose-6-phosphate isomerase | D-Mannose 6-phosphate => D-Fructose 6-phosphate | cytoplasm | 5.3.1.8 | BBBOND_0313400-t26_1-p1 | -
3-hydroxycinnamate hydroxylase | 3-hydroxycinnamic acid + H+ + NADH + O2 => 2,3-dihydroxicinnamic acid + H2O + NAD+ | cytoplasm | 1.14.13.127 | BBBOND_0300750-t26_1-p1 | -
2,3-dihydroxycinnamate 1,2-dioxygenase | 2,3-dihydroxicinnamic acid + O2 => 2-hydroxy-6-ketononatrienedioate | cytoplasm | 1.13.11.16 | - | -
2-hydroxy-6-ketononotrienedioate hydrolase | H2O + 2-hydroxy-6-ketononatrienedioate => Fumarate + H+ + 2-Oxopent-4-enoate | cytoplasm | 3.7.1.14 | - | -
2-oxopent-4-enoate hydratase | H2O + 2-Oxopent-4-enoate => 4-Hydroxy-2-oxopentanoate | cytoplasm | 4.2.1.80 | - | -
4-hydroxy-2-oxopentanoate aldolase | 4-Hydroxy-2-oxopentanoate => Acetaldehyde + Pyruvate | cytoplasm | 4.1.2.n4, 4.1.3.39 | - | -
D(-)-tartrate dehydratase | D-tartrate => H2O + Oxaloacetate | cytoplasm | 4.2.1.81 | BBBOND_0206380-t26_1-p1 | -
Phosphomannomutase | D-Mannose 1-phosphate => D-Mannose 6-phosphate | cytoplasm | 5.4.2.8 | BBBOND_0103440-t26_1-p1 or BBBOND_0107365-t26_1-p1 | -
D lactate dehydrogenase  cytosolicmitochondrial | 2 Ferricytochrome c + D-Lactate => 2 Ferrocytochrome c C42H53FeN8O6S2 + Pyruvate | cytoplasm | - | BBBOND_0308970-t26_1-p1 | -
Phosphopentomutase 2 (deoxyribose) | 2-Deoxy-D-ribose 1-phosphate => 2-Deoxy-D-ribose 5-phosphate | cytoplasm | 5.4.2.7 | - | -

Subsystem: Alternate Carbon Metabolism